A KEGG organism pathway
Organism: Streptococcus gallolyticus subsp. gallolyticus ATCC 43143 (Prokaryotes > Bacteria > Bacilli > Streptococcus)
Projected from a reference pathway through KEGG orthologs, so not all of it need apply to this organism.

Reaction sequence 1:
(1) D-Fructose 6-phosphate => D-Glucosamine 6-phosphate. L-Glutamine + D-Fructose 6-phosphate <=> L-Glutamate + D-Glucosamine 6-phosphate (R00768, EC 2.6.1.16). Catalysed by glutamine---fructose-6-phosphate transaminase (isomerizing): glmS (SGGB_0981).
(2) D-Glucosamine 6-phosphate <=> alpha-D-Glucosamine 1-phosphate. alpha-D-Glucosamine 1-phosphate <=> D-Glucosamine 6-phosphate (R02060, EC 5.4.2.10). Catalysed by phosphoglucosamine mutase: glmM (SGGB_1448).
(3) alpha-D-Glucosamine 1-phosphate => N-Acetyl-alpha-D-glucosamine 1-phosphate. Acetyl-CoA + alpha-D-Glucosamine 1-phosphate <=> CoA + N-Acetyl-alpha-D-glucosamine 1-phosphate (R05332, EC 2.3.1.157). Catalysed by bifunctional UDP-N-acetylglucosamine pyrophosphorylase / glucosamine-1-phosphate N-acetyltransferase: glmU (SGGB_1709).
(4) N-Acetyl-alpha-D-glucosamine 1-phosphate => UDP-N-acetyl-alpha-D-glucosamine. UTP + N-Acetyl-alpha-D-glucosamine 1-phosphate <=> Diphosphate + UDP-N-acetyl-alpha-D-glucosamine (R00416, EC 2.7.7.23). Catalysed by bifunctional UDP-N-acetylglucosamine pyrophosphorylase / glucosamine-1-phosphate N-acetyltransferase: glmU.
(5) UDP-N-acetyl-alpha-D-glucosamine => UDP-N-acetyl-3-(1-carboxyvinyl)-D-glucosamine. Phosphoenolpyruvate + UDP-N-acetyl-alpha-D-glucosamine <=> UDP-N-acetyl-3-(1-carboxyvinyl)-D-glucosamine + Orthophosphate (R00660, EC 2.5.1.7). Catalysed by UDP-N-acetylglucosamine 1-carboxyvinyltransferase: murA1 (SGGB_0755), murA2 (SGGB_0781).
(6) UDP-N-acetyl-3-(1-carboxyvinyl)-D-glucosamine => UDP-N-acetylmuramate. UDP-N-acetylmuramate + NAD+ <=> UDP-N-acetyl-3-(1-carboxyvinyl)-D-glucosamine + NADH + H+ (R03191, EC 1.3.1.98). Catalysed by UDP-N-acetylmuramate dehydrogenase: murB (SGGB_1222). Alternatively: UDP-N-acetylmuramate + NADP+ <=> UDP-N-acetyl-3-(1-carboxyvinyl)-D-glucosamine + NADPH + H+ (R03192, EC 1.3.1.98). Catalysed by UDP-N-acetylmuramate dehydrogenase: murB.

Reaction sequence 2:
(1) alpha-D-Glucose => alpha-D-Glucose 6-phosphate. ATP + alpha-D-Glucose <=> ADP + alpha-D-Glucose 6-phosphate (R01786, EC 2.7.1.2). Catalysed by glucokinase: glk (SGGB_0562).
(2) alpha-D-Glucose 6-phosphate <=> D-Glucose 1-phosphate. D-Glucose 1-phosphate <=> alpha-D-Glucose 6-phosphate (R00959, EC 5.4.2.2). Catalysed by phosphoglucomutase: manB (SGGB_1113).
(3) D-Glucose 1-phosphate <=> UDP-glucose. UTP + D-Glucose 1-phosphate <=> Diphosphate + UDP-glucose (R00289, EC 2.7.7.9). Catalysed by UTP--glucose-1-phosphate uridylyltransferase: galU (SGGB_2077).

Reaction sequence 3:
(1) alpha-D-Galactose => alpha-D-Galactose 1-phosphate. ATP + alpha-D-Galactose <=> ADP + alpha-D-Galactose 1-phosphate (R01092, EC 2.7.1.6). Catalysed by galactokinase: galK (SGGB_0242).
(2) alpha-D-Galactose 1-phosphate <=> UDP-alpha-D-galactose. UDP-glucose + alpha-D-Galactose 1-phosphate <=> D-Glucose 1-phosphate + UDP-alpha-D-galactose (R00955, EC 2.7.7.12). Catalysed by UDPglucose--hexose-1-phosphate uridylyltransferase: galT (SGGB_0243).

Further reactions:
- D-Fructose 6-phosphate <=> D-Mannose 6-phosphate. D-Mannose 6-phosphate <=> D-Fructose 6-phosphate (R00772, EC 5.3.1.8). Catalysed by mannose-6-phosphate isomerase: manA (SGGB_0202).
- UDP-glucose <=> UDP-alpha-D-galactose (R00291, EC 5.1.3.2). Catalysed by UDP-glucose 4-epimerase: galE1 (SGGB_0244), galE2 (SGGB_0709), SGGB_1189.
- D-Glucosamine 6-phosphate => D-Fructose 6-phosphate. D-Glucosamine 6-phosphate + H2O <=> D-Fructose 6-phosphate + Ammonia (R00765, EC 3.5.99.6). Catalysed by glucosamine-6-phosphate deaminase: nagB (SGGB_0648).
- N-Acetyl-D-glucosamine 6-phosphate => D-Glucosamine 6-phosphate. N-Acetyl-D-glucosamine 6-phosphate + H2O <=> D-Glucosamine 6-phosphate + Acetate (R02059, EC 3.5.1.25). Catalysed by N-acetylglucosamine-6-phosphate deacetylase: nagA (SGGB_0419).
- Chitobiose => N-Acetyl-D-glucosamine. Chitobiose + H2O <=> 2 N-Acetyl-D-glucosamine (R00022, EC 3.2.1.52). Catalysed by beta-N-acetylhexosaminidase: nagZ1 (SGGB_1611), nagZ2 (SGGB_1612).
- alpha-D-Glucose 6-phosphate <=> beta-D-Fructose 6-phosphate (R02740, EC 5.3.1.9). Catalysed by glucose-6-phosphate isomerase: pgi (SGGB_2082).
- alpha-D-Glucose 6-phosphate <=> D-Fructose 6-phosphate (R13199, EC 5.3.1.9). Catalysed by glucose-6-phosphate isomerase: pgi.
- D-Glucose 1-phosphate <=> ADP-glucose. ATP + D-Glucose 1-phosphate <=> Diphosphate + ADP-glucose (R00948, EC 2.7.7.27). Catalysed by glucose-1-phosphate adenylyltransferase: glgC (SGGB_0766).
- D-Glucose 1-phosphate => dTDP-glucose. dTTP + D-Glucose 1-phosphate <=> Diphosphate + dTDP-glucose (R02328, EC 2.7.7.24). Catalysed by glucose-1-phosphate thymidylyltransferase: rfbA (SGGB_0814).
- D-Mannose => D-Mannose 6-phosphate. Protein N(pi)-phospho-L-histidine + D-Mannose <=> Protein histidine + D-Mannose 6-phosphate (R02630, EC 2.7.1.191). Catalysed by mannose PTS system EIIAB component: manL (SGGB_0378); mannose PTS system EIIC component: manM (SGGB_0377); mannose PTS system EIID component: manN (SGGB_0376).
- D-Fructose => D-Fructose 6-phosphate. ATP + D-Fructose <=> ADP + D-Fructose 6-phosphate (R00760, EC 2.7.1.4). Catalysed by fructokinase: scrK (SGGB_1875).
- N-Acetyl-D-galactosamine => N-Acetyl-D-galactosamine 6-phosphate. N-Acetyl-D-galactosamine + Protein N(pi)-phospho-L-histidine <=> N-Acetyl-D-galactosamine 6-phosphate + Protein histidine (R08366, EC 2.7.1.-). Catalysed by N-acetylgalactosamine PTS system EIIA component: levA (SGGB_0115).
- D-Galactosamine => D-Galactosamine 6-phosphate. D-Galactosamine + Protein N(pi)-phospho-L-histidine <=> D-Galactosamine 6-phosphate + Protein histidine (R08367, EC 2.7.1.-). Catalysed by N-acetylgalactosamine PTS system EIIA component: levA.

The pathway described above: Amino sugar and nucleotide sugar metabolism - Streptococcus gallolyticus subsp. gallolyticus ATCC 43143
KEGG pathway sgt00520
Class: Metabolism > Glycan biosynthesis and metabolism

Modules complete in this genome:
- UDP-Glc biosynthesis, Glc => UDP-Glc (M00549)
- UDP-Gal biosynthesis, Gal => UDP-Gal (M00554)
- UDP-GlcNAc biosynthesis, prokaryotes, Fru-6P => UDP-GlcNAc (M00909)
- UDP-MurNAc biosynthesis, Fru-6P => UDP-MurNAc (M00995)
